Triacylglycerol Synthesis in Homo sapiens
Subsystem of Homo sapiens (RyanYip-Kat/scCompass), a genome-scale metabolic model of Homo sapiens. It holds 11 reactions and 23 genes.

1. 1-acylglycerol-3-phosphate O-acyltransferase 1 (AGPAT1)
   Rtotal2coa c + Alpa hs c => CoA + Pa hs c  (cytosol)
   Genes: AGPAT5 or AGPAT3 or GPAT4 or AGPAT2 or AGPAT4 or AGPAT3 or AGPAT1

2. Phosphatidic acid phosphatase (PPAP)
   H2O + Pa hs c => Dag hs c + Phosphate  (cytosol)
   Genes: PLPP3 or PLPP2 or PLPP1 or PLPP1

3. Diacylglycerol acyltransferase (DGAT)
   Rtotal3coa c + Dag hs c => CoA + Tag hs c  (cytosol)
   Genes: DGAT1 or DGAT2

4. Lipase (LPS)
   H2O + Tag hs c => Rtotal3 c + Dag hs c + H+  (cytosol)
   Genes: LPL

5. Lipase (LPS2)
   Dag hs c + H2O => Rtotal c + H+ + Mag hs c  (cytosol)
   Genes: LPL

6. Lipase (LPS3)
   H2O + Mag hs c => Rtotal2 c + Glycerol + H+  (cytosol)
   Genes: MGLL or MGLL

7. Monoacylglycerol acyltransferase (MOGAT)
   Rtotalcoa c + Mag hs c => CoA + Dag hs c  (cytosol)
   Genes: MOGAT1 or MOGAT2

8. Dihydroxyacetone phosphate acyltransferase (DHAPA)
   Rtotalcoa c + Dihydroxyacetone phosphate => Adhap hs c + CoA  (cytosol)
   Genes: GNPAT

9. Dihydroxyacetone phosphate acyltransferase (DHAPAx)
   Rtotalcoa c + Dihydroxyacetone phosphate => Adhap hs c + CoA  (peroxisome/glyoxysome)
   Genes: GNPAT

10. Phospholipase (LPS4e)
   H2O + Pglyc hs c => 1glyc hs e + Rtotal2 c + H+  (extracellular space)
   Genes: PLA2G3

11. LPSe
   H2O + Tag hs c => Rtotal3 c + Dag hs c + H+  (extracellular space)
   Genes: PNLIPRP2 or PNLIPRP1 or LIPC or LIPG or LIPF or PNLIP